Valine, leucine and isoleucine biosynthesis in Bifidobacterium callitrichos
Subsystem of 762209.0 (lanl/friendlyNets), a genome-scale metabolic model of Bifidobacterium callitrichos. It holds 11 reactions and 11 genes.
The model file names no subsystems; reactions are grouped by the subsystem or pathway that their identifiers have in BiGG, VMH, KEGG or MetaCyc, so a group may be only a fragment of its pathway.

1. (R)-2,3-Dihydroxy-3-methylpentanoate:NADP+ oxidoreductase (isomerizing), EC 1.1.1.86
   2,3-Dihydroxy-3-methylvalerate + NADP ⇌ (R)-3-Hydroxy-3-methyl-2-oxopentanoate + NADPH + H+  (cytosol)
   Genes: WP_150394716.1 or ilvC [WP_140445274.1]

2. L-Valine:pyruvate aminotransferase, EC 2.6.1.66
   L-Valine + Pyruvate ⇌ L-Alanine + 3-Methyl-2-oxobutanoate  (cytosol)
   Genes: EMB92_RS08750 [WP_190973633.1]

3. acetyl-CoA:3-methyl-2-oxobutanoate C-acetyltransferase (thioester-hydrolysing, carboxymethyl-forming), EC 2.3.3.13, 4.1.3.12
   H2O + Acetyl-CoA + 3-Methyl-2-oxobutanoate → 2-Isopropylmalate + CoA + H+  (cytosol)
   Genes: leuA [WP_043165610.1]

4. 2-Isopropylmalate hydro-lyase, EC 4.2.1.33
   2-Isopropylmalate ⇌ H2O + 2-Isopropylmaleate  (cytosol)
   Genes: leuD [WP_150394072.1] or (leuD [WP_150394072.1] and leuC [WP_043164707.1]) or leuC [WP_043164707.1]

5. 3-Isopropylmalate hydro-lyase, EC 4.2.1.33
   3-Isopropylmalate ⇌ 2-Isopropylmaleate + H2O  (cytosol)
   Genes: leuD [WP_150394072.1] or (leuD [WP_150394072.1] and leuC [WP_043164707.1]) or leuC [WP_043164707.1]

6. 3-Isopropylmalate:NAD+ oxidoreductase, EC 1.1.1.85
   NAD + 3-Isopropylmalate ⇌ 2-isopropyl-3-oxosuccinate + NADH + H+  (cytosol)
   Genes: EMB92_RS07420 [WP_107043302.1] or EMB92_RS10585 [WP_150394859.1]

7. 2-Oxo-4-methyl-3-carboxypentanoate decarboxylation
   H+ + 2-isopropyl-3-oxosuccinate → CO2 + 4MOP  (cytosol)

8. (R)-2,3-Dihydroxy-3-methylpentanoate hydro-lyase, EC 4.2.1.9
   2,3-Dihydroxy-3-methylvalerate → H2O + 3MOP  (cytosol)
   Genes: ilvD [WP_043165175.1]

9. (2R,3S)-3-methylmalate:NAD+ oxidoreductase, EC 1.1.1.85
   NADH + CO2 + 2-Oxobutyrate ⇌ D-erythro-3-Methylmalate + NAD  (cytosol)
   Genes: EMB92_RS07420 [WP_107043302.1] or EMB92_RS10585 [WP_150394859.1]

10. (R)-2,3-Dihydroxy-3-methylbutanoate:NADP+ oxidoreductase (isomerizing), EC 1.1.1.86
   NADP + 2,3-Dihydroxy-isovalerate ⇌ 2-Oxo-3-hydroxyisovalerate + NADPH + H+  (cytosol)
   Genes: WP_150394716.1 or ilvC [WP_140445274.1]

11. pyruvate:2-oxobutanoate acetaldehydetransferase (decarboxylating), EC 2.2.1.6
   Pyruvate + H+ + 2-Oxobutyrate → 2-Aceto-2-hydroxybutanoate + CO2  (cytosol)
   Genes: ilvN [WP_043166926.1] or EMB92_RS11175 [WP_150394930.1]